One subsystem of EMBL GEMs Desulfovibrio legallii KHC7, a genome-scale metabolic model of Desulfovibrio legallii KHC7: 3 reactions and 2 genes.
The model file names no subsystems; reactions are grouped by the subsystem or pathway that their identifiers have in BiGG, VMH, KEGG or MetaCyc, so a group may be only a fragment of its pathway.

1. Glycerate kinase, EC 2.7.1.31
   ATP + (R)-Glycerate -> 3-Phospho-D-glycerate + ADP + H+  (cytosol)
   Genes: WP_092153635.1

2. Glycolate dehydrogenase (NAD), EC 1.1.1.79
   Glyoxylate + H+ + NADH -> Glycolate + NAD+  (cytosol)
   Genes: WP_092152953.1

3. Glycolate dehydrogenase (NADP), EC 1.1.1.79
   Glyoxylate + H+ + NADPH -> Glycolate + NADP+  (cytosol)
   Genes: WP_092152953.1

Subsystem: Glyoxylate Metabolism